Pathway: Metabolic pathways - Vagococcus zengguangii (part 2 of 3)
KEGG pathway vao01100
Organism: Vagococcus zengguangii (Prokaryotes > Bacteria > Bacilli > Vagococcus)
The steps and any description are KEGG's general ones. This genome's genes are matched to them by orthology.
Only part of this genome's gene assignments is listed here.

[C10-C20 isoprenoid biosynthesis, bacteria (module M00364, partly present)]
1. Dimethylallyl diphosphate + Isopentenyl diphosphate <=> Geranyl diphosphate. Dimethylallyl diphosphate + Isopentenyl diphosphate <=> Diphosphate + Geranyl diphosphate (R01658, EC 2.5.1.1). Catalysed by geranylgeranyl diphosphate synthase, type II: FA707_02700.
2. Geranyl diphosphate + Isopentenyl diphosphate <=> trans,trans-Farnesyl diphosphate. Geranyl diphosphate + Isopentenyl diphosphate <=> Diphosphate + trans,trans-Farnesyl diphosphate (R02003, EC 2.5.1.10). Catalysed by geranylgeranyl diphosphate synthase, type II: FA707_02700.
3. trans,trans-Farnesyl diphosphate + Isopentenyl diphosphate <=> Geranylgeranyl diphosphate. trans,trans-Farnesyl diphosphate + Isopentenyl diphosphate <=> Diphosphate + Geranylgeranyl diphosphate (R02061, EC 2.5.1.29). Catalysed by geranylgeranyl diphosphate synthase, type II: FA707_02700.

[Guanine ribonucleotide biosynthesis, IMP => GDP,GTP (module M00050, partly present)]
1. IMP <=> Xanthosine 5'-phosphate. IMP + NAD+ + H2O <=> Xanthosine 5'-phosphate + NADH + H+ (R01130, EC 1.1.1.205). Catalysed by IMP dehydrogenase: guaB (FA707_10325).
2. Xanthosine 5'-phosphate <=> GMP. ATP + Xanthosine 5'-phosphate + Ammonia <=> AMP + Diphosphate + GMP (R01230, EC 6.3.5.2). Catalysed by GMP synthase (glutamine-hydrolysing): guaA (FA707_07910). Alternatively: ATP + Xanthosine 5'-phosphate + L-Glutamine + H2O <=> AMP + Diphosphate + GMP + L-Glutamate (R01231, EC 6.3.5.2). Catalysed by GMP synthase (glutamine-hydrolysing): guaA.
3. GMP <=> GDP. Reaction R00332.
4. GDP <=> GTP. Reaction R00330.

[Guanine ribonucleotide degradation, GMP => Urate (module M00959, partly present)]
1. GMP <=> Guanosine. Reaction R01227.
2. Guanosine <=> Guanine. Guanosine + Orthophosphate <=> Guanine + alpha-D-Ribose 1-phosphate (R02147, EC 2.4.2.1). Catalysed by purine-nucleoside phosphorylase: FA707_00225; purine-nucleoside phosphorylase: deoD (FA707_00230).
3. Guanine <=> Xanthine. Guanine + H2O <=> Xanthine + Ammonia (R01676, EC 3.5.4.3). Catalysed by guanine deaminase: guaD (FA707_09900).
4. Xanthine <=> Urate. Reaction R02103 or R02107.

[Further reactions]
- 3-Oxohexanoyl-CoA <=> Butanoyl-CoA + Acetyl-CoA. Acetyl-CoA + Butanoyl-CoA <=> CoA + 3-Oxohexanoyl-CoA (R01177, EC 2.3.1.9). Catalysed by acetyl-CoA C-acetyltransferase: FA707_00630, FA707_01600, FA707_06225.
- Crotonoyl-CoA <=> (S)-3-Hydroxybutanoyl-CoA. (S)-3-Hydroxybutanoyl-CoA <=> Crotonoyl-CoA + H2O (R03026, EC 4.2.1.150). Catalysed by short-chain-enoyl-CoA hydratase: FA707_01615.
- Fumarate <=> (S)-Malate. (S)-Malate <=> Fumarate + H2O (R01082, EC 4.2.1.2). Catalysed by fumarate hydratase, class II: fumC (FA707_03565).
- Catechol <=> 2-Hydroxymuconate semialdehyde. Catechol + Oxygen <=> 2-Hydroxymuconate semialdehyde (R00816, EC 1.13.11.2). Catalysed by catechol 2,3-dioxygenase: FA707_07715.
- Acetaldehyde <=> Acetyl-CoA. Acetaldehyde + CoA + NAD+ <=> Acetyl-CoA + NADH + H+ (R00228, EC 1.2.1.10). Catalysed by acetaldehyde dehydrogenase / alcohol dehydrogenase: adhE (FA707_09545).
- 4-Methylcatechol <=> 2-Hydroxy-5-methyl-cis,cis-muconic semialdehyde. 4-Methylcatechol + Oxygen <=> 2-Hydroxy-5-methyl-cis,cis-muconic semialdehyde (R05295, EC 1.13.11.2). Catalysed by catechol 2,3-dioxygenase: FA707_07715.
- Pyruvate <=> Phosphoenolpyruvate. ATP + Pyruvate + Orthophosphate <=> AMP + Phosphoenolpyruvate + Diphosphate (R00206, EC 2.7.9.1). Catalysed by pyruvate, orthophosphate dikinase: ppdK (FA707_00825).
- D-Fructose 1,6-bisphosphate <=> D-Fructose 6-phosphate. D-Fructose 1,6-bisphosphate + H2O <=> D-Fructose 6-phosphate + Orthophosphate (R00762, EC 3.1.3.11). Catalysed by fructose-1,6-bisphosphatase III: FA707_03710.
- Dihydropteroate <=> Dihydrofolate. ATP + Dihydropteroate + L-Glutamate <=> ADP + Orthophosphate + Dihydrofolate (R02237, EC 6.3.2.12, 6.3.2.17). Catalysed by dihydrofolate synthase / folylpolyglutamate synthase: FA707_08975.
- Dihydrofolate <=> Tetrahydrofolate. Tetrahydrofolate + NAD+ <=> Dihydrofolate + NADH + H+ (R00936, EC 1.5.1.3). Catalysed by dihydrofolate reductase: FA707_05575.
- Dihydrofolate <=> Tetrahydrofolate. Tetrahydrofolate + NADP+ <=> Dihydrofolate + NADPH + H+ (R00939, EC 1.5.1.3). Catalysed by dihydrofolate reductase: FA707_05575.
- 5'-Methylthioadenosine <=> 5-Methylthio-D-ribose. 5'-Methylthioadenosine + H2O <=> Adenine + 5-Methylthio-D-ribose (R01401, EC 3.2.2.9). Catalysed by adenosylhomocysteine nucleosidase: mtnN (FA707_04295), FA707_06600.
- D-Fructose 6-phosphate <=> D-Fructose 1,6-bisphosphate. ATP + D-Fructose 6-phosphate <=> ADP + D-Fructose 1,6-bisphosphate (R00756, EC 2.7.1.11). Catalysed by 6-phosphofructokinase 1: pfkA (FA707_03805).
- L-Histidinol phosphate <=> L-Histidinol. L-Histidinol phosphate + H2O <=> L-Histidinol + Orthophosphate (R03013, EC 3.1.3.15). Catalysed by histidinol-phosphatase (PHP family): FA707_00620.
- Glycine <=> Ammonia. Glycine + Tetrahydrofolate + NAD+ <=> 5,10-Methylenetetrahydrofolate + Ammonia + CO2 + NADH + H+ (R01221, EC 1.4.1.27). Catalysed by dihydrolipoyl dehydrogenase: lpdA.
- Malonyl-[acp] methyl ester <=> 3-Ketoglutaryl-[acp] methyl ester. Malonyl-[acp] methyl ester + Malonyl-[acyl-carrier protein] <=> 3-Ketoglutaryl-[acp] methyl ester + CO2 + Acyl-carrier protein (R10115, EC 2.3.1.179). Catalysed by 3-oxoacyl-[acyl-carrier-protein] synthase II: fabF.
- 3-Hydroxyglutaryl-[acp] methyl ester <=> Enoylglutaryl-[acp] methyl ester. 3-Hydroxyglutaryl-[acp] methyl ester <=> Enoylglutaryl-[acp] methyl ester + H2O (R10117, EC 4.2.1.59). Catalysed by 3-hydroxyacyl-[acyl-carrier-protein] dehydratase: fabZ.
- Glutaryl-[acp] methyl ester <=> 3-Ketopimeloyl-[acp] methyl ester. Glutaryl-[acp] methyl ester + Malonyl-[acyl-carrier protein] <=> 3-Ketopimeloyl-[acp] methyl ester + CO2 + Acyl-carrier protein (R10119, EC 2.3.1.179). Catalysed by 3-oxoacyl-[acyl-carrier-protein] synthase II: fabF.
- 3-Hydroxypimeloyl-[acp] methyl ester <=> Enoylpimeloyl-[acp] methyl ester. 3-Hydroxypimeloyl-[acp] methyl ester <=> Enoylpimeloyl-[acp] methyl ester + H2O (R10121, EC 4.2.1.59). Catalysed by 3-hydroxyacyl-[acyl-carrier-protein] dehydratase: fabZ.
- Uridine <=> alpha-D-Ribose 1-phosphate. Uridine + Orthophosphate <=> Uracil + alpha-D-Ribose 1-phosphate (R01876, EC 2.4.2.2). Catalysed by pyrimidine-nucleoside phosphorylase: FA707_00190.
- Riboflavin <=> FMN. ATP + Riboflavin <=> ADP + FMN (R00549, EC 2.7.1.26). Catalysed by riboflavin kinase / FMN adenylyltransferase: ribF (FA707_05910).
- FMN <=> FAD. ATP + FMN <=> Diphosphate + FAD (R00161, EC 2.7.7.2). Catalysed by riboflavin kinase / FMN adenylyltransferase: ribF.
- Adenylyl-[sulfur-carrier protein] <=> Thiocarboxy-[sulfur-carrier protein]. [Enzyme]-S-sulfanylcysteine + Adenylyl-[sulfur-carrier protein] + Reduced acceptor <=> AMP + Thiocarboxy-[sulfur-carrier protein] + [Enzyme]-cysteine + Acceptor (R07461, EC 2.8.1.4). Catalysed by tRNA uracil 4-sulfurtransferase: thiI (FA707_09000).
- D-Xylulose <=> D-Xylulose 5-phosphate. ATP + D-Xylulose <=> ADP + D-Xylulose 5-phosphate (R01639, EC 2.7.1.17). Catalysed by xylulokinase: xylB (FA707_00875).
- (3S)-3-Hydroxyadipyl-CoA <=> 3-Oxoadipyl-CoA. (3S)-3-Hydroxyadipyl-CoA + NAD+ <=> 3-Oxoadipyl-CoA + NADH + H+ (R06941, EC 1.1.1.157). Catalysed by 3-hydroxybutyryl-CoA dehydrogenase: FA707_01610.
- Deamino-NAD+ <=> NAD+. ATP + Deamino-NAD+ + Ammonia <=> AMP + Diphosphate + NAD+ (R00189, EC 6.3.1.5). Catalysed by NAD+ synthase: nadE (FA707_09420).
- 4-Methyl-2-oxopentanoate + Thiamin diphosphate <=> 3-Methyl-1-hydroxybutyl-ThPP + CO2 (R07601, EC 1.2.4.4). Catalysed by 2-oxoisovalerate dehydrogenase E1 component subunit alpha: FA707_06645; 2-oxoisovalerate dehydrogenase E1 component subunit beta: FA707_06640.
- 3-Methyl-1-hydroxybutyl-ThPP + Enzyme N6-(lipoyl)lysine <=> [Dihydrolipoyllysine-residue (2-methylpropanoyl)transferase] S-(3-methylbutanoyl)dihydrolipoyllysine + Thiamin diphosphate (R07602, EC 1.2.4.4). Catalysed by 2-oxoisovalerate dehydrogenase E1 component subunit alpha: FA707_06645; 2-oxoisovalerate dehydrogenase E1 component subunit beta: FA707_06640.
- [Dihydrolipoyllysine-residue (2-methylpropanoyl)transferase] S-(3-methylbutanoyl)dihydrolipoyllysine <=> 3-Methylbutanoyl-CoA + Enzyme N6-(dihydrolipoyl)lysine. 3-Methylbutanoyl-CoA + Enzyme N6-(dihydrolipoyl)lysine <=> CoA + [Dihydrolipoyllysine-residue (2-methylpropanoyl)transferase] S-(3-methylbutanoyl)dihydrolipoyllysine (R04097, EC 2.3.1.168). Catalysed by 2-oxoisovalerate dehydrogenase E2 component (dihydrolipoyl transacylase): FA707_06635.
- D-Fructose 6-phosphate <=> D-Mannose 6-phosphate. D-Mannose 6-phosphate <=> D-Fructose 6-phosphate (R00772, EC 5.3.1.8). Catalysed by mannose-6-phosphate isomerase: manA (FA707_01180).
- Pyruvate <=> L-Alanine. L-Alanine + 2-Oxoglutarate <=> Pyruvate + L-Glutamate (R00258, EC 2.6.1.2). Catalysed by alanine-synthesizing transaminase: FA707_08225.
- Anthraniloyl-CoA <=> 2-Methylquinolin-4-ol. Anthraniloyl-CoA + 2 Malonyl-CoA <=> 2-Methylquinolin-4-ol + 3 CO2 + 3 CoA (R12049, EC 2.3.1.-). Catalysed by acyl carrier protein: acpP (FA707_06735).
- (R)-4'-Phosphopantothenoyl-L-cysteine <=> Pantetheine 4'-phosphate. (R)-4'-Phosphopantothenoyl-L-cysteine <=> Pantetheine 4'-phosphate + CO2 (R03269, EC 4.1.1.36). Catalysed by phosphopantothenoylcysteine decarboxylase: coaC (FA707_04355).
- Pantetheine 4'-phosphate <=> Dephospho-CoA. ATP + Pantetheine 4'-phosphate <=> Diphosphate + Dephospho-CoA (R03035, EC 2.7.7.3). Catalysed by pantetheine-phosphate adenylyltransferase: coaD (FA707_03260).
- Acetyl phosphate <=> Acetyl-CoA. Acetyl-CoA + Orthophosphate <=> CoA + Acetyl phosphate (R00230, EC 2.3.1.8). Catalysed by phosphate acetyltransferase: pta (FA707_00995).
- D-Glucose 1-phosphate <=> UDP-glucose. UTP + D-Glucose 1-phosphate <=> Diphosphate + UDP-glucose (R00289, EC 2.7.7.9). Catalysed by UTP--glucose-1-phosphate uridylyltransferase: galU (FA707_04245), galU (FA707_08510).
- 2-Dehydro-3-deoxy-6-phospho-D-gluconate <=> D-Glyceraldehyde 3-phosphate + Pyruvate (R05605, EC 4.1.2.14). Catalysed by 2-dehydro-3-deoxyphosphogluconate aldolase / (4S)-4-hydroxy-2-oxoglutarate aldolase: eda (FA707_00605).
- Adenosine <=> Inosine. Adenosine + H2O <=> Inosine + Ammonia (R01560, EC 3.5.4.4). Catalysed by adenosine deaminase: add (FA707_02835).
- Inosine <=> Hypoxanthine. Inosine + Orthophosphate <=> Hypoxanthine + alpha-D-Ribose 1-phosphate (R01863, EC 2.4.2.1). Catalysed by purine-nucleoside phosphorylase: FA707_00225; purine-nucleoside phosphorylase: deoD.
- Thiamin monophosphate <=> Thiamine. Thiamin monophosphate + H2O <=> Thiamine + Orthophosphate (R02135, EC 3.1.3.100). Catalysed by ribosome biogenesis GTPase / thiamine phosphate phosphatase: rsgA (FA707_06775).
- UDP-N-acetyl-alpha-D-glucosamine <=> UDP-2-acetamido-4-dehydro-2,6-dideoxyglucose. UDP-N-acetyl-alpha-D-glucosamine <=> UDP-2-acetamido-4-dehydro-2,6-dideoxyglucose + H2O (R10266, EC 4.2.1.135). Catalysed by UDP-N-acetylglucosamine 4,6-dehydratase: FA707_08590.
- N-Carbamoyl-L-aspartate <=> (S)-Dihydroorotate. (S)-Dihydroorotate + H2O <=> N-Carbamoyl-L-aspartate (R01993, EC 3.5.2.3). Catalysed by dihydroorotase: FA707_05325.
- Orotidine 5'-phosphate <=> UMP. Orotidine 5'-phosphate <=> UMP + CO2 (R00965, EC 4.1.1.23). Catalysed by orotidine-5'-phosphate decarboxylase: pyrF (FA707_05350).
- S-Adenosyl-L-homocysteine <=> S-Ribosyl-L-homocysteine. S-Adenosyl-L-homocysteine + H2O <=> S-Ribosyl-L-homocysteine + Adenine (R00194, EC 3.2.2.9). Catalysed by adenosylhomocysteine nucleosidase: mtnN, FA707_06600.
- dUMP <=> dTMP. dUMP + 5,10-Methylenetetrahydrofolate <=> Dihydrofolate + dTMP (R02101, EC 2.1.1.45). Catalysed by thymidylate synthase: FA707_05580.
- D-Mannonate <=> 2-Dehydro-3-deoxy-D-gluconate. D-Mannonate <=> 2-Dehydro-3-deoxy-D-gluconate + H2O (R05606, EC 4.2.1.8). Catalysed by mannonate dehydratase: uxuA (FA707_00600).
- (GalNAc)2 (GlcA)1 (S)1 <=> DWA-2. G13043 + H2O <=> DWA-2 + N-Acetylgalactosamine (R07824, EC 3.2.1.35). Catalysed by hyaluronoglucosaminidase: FA707_04120.
- Acetoacetate <=> (R)-3-Hydroxybutanoate. (R)-3-Hydroxybutanoate + NAD+ <=> Acetoacetate + NADH + H+ (R01361, EC 1.1.1.30). Catalysed by 3-hydroxybutyrate dehydrogenase: FA707_00645.
- L-Serine <=> Pyruvate. L-Serine <=> Pyruvate + Ammonia (R00220, EC 4.3.1.17). Catalysed by L-serine dehydratase: FA707_07110, sdaAA (FA707_09935), sdaAB (FA707_09940).
- L-Glutamate + L-Cysteine <=> gamma-L-Glutamyl-L-cysteine. ATP + L-Glutamate + L-Cysteine <=> ADP + Orthophosphate + gamma-L-Glutamyl-L-cysteine (R00894, EC 6.3.2.2). Catalysed by glutamate---cysteine ligase / glutathione synthase: gshAB (FA707_06680).
- Decaprenol phosphate + UDP-N-acetyl-D-glucosamine <=> GlcNAc-pyrophosphoryldecaprenol. UDP-N-acetyl-D-glucosamine + Decaprenol phosphate <=> UMP + GlcNAc-pyrophosphoryldecaprenol (R12075, EC 2.7.8.35). Catalysed by UDP-GlcNAc:undecaprenyl-phosphate/decaprenyl-phosphate GlcNAc-1-phosphate transferase: FA707_08760.
- S-Adenosyl-L-methionine <=> S-Adenosyl-L-homocysteine. S-Adenosyl-L-methionine + DNA cytosine <=> S-Adenosyl-L-homocysteine + 5-Methylcytosine in DNA (R04858, EC 2.1.1.37). Catalysed by DNA (cytosine-5)-methyltransferase 1: FA707_07985.
- AMP <=> ADP. ATP + AMP <=> 2 ADP (R00127, EC 2.7.4.3). Catalysed by adenylate kinase: FA707_00415.
- (S)-1-Pyrroline-5-carboxylate <=> L-Proline. L-Proline + NADP+ <=> (S)-1-Pyrroline-5-carboxylate + NADPH + H+ (R01251, EC 1.5.1.2). Catalysed by pyrroline-5-carboxylate reductase: proC (FA707_03595).
- Dihydrolipoylprotein <=> Lipoylprotein. Dihydrolipoylprotein + NAD+ <=> Lipoylprotein + NADH + H+ (R03815, EC 1.8.1.4). Catalysed by dihydrolipoyl dehydrogenase: lpdA.
- (S)-1-Pyrroline-5-carboxylate <=> L-Proline. L-Proline + NAD+ <=> (S)-1-Pyrroline-5-carboxylate + NADH + H+ (R01248, EC 1.5.1.2). Catalysed by pyrroline-5-carboxylate reductase: proC.
- Chorismate <=> Prephenate (R01715, EC 5.4.99.5). Catalysed by chorismate mutase: FA707_01160.
- Dihydrolipoylprotein <=> Enzyme N6-(dihydrolipoyl)lysine. Dihydrolipoylprotein + Lipoyl-carrier protein E2 <=> Glycine cleavage system H + Enzyme N6-(dihydrolipoyl)lysine (R12432, EC 2.3.1.204). Catalysed by lipoyl-[GcvH]:protein N-lipoyltransferase: FA707_07665.
- gamma-L-Glutamyl-L-cysteine <=> Glutathione. ATP + gamma-L-Glutamyl-L-cysteine + Glycine <=> ADP + Orthophosphate + Glutathione (R00497, EC 6.3.2.3). Catalysed by glutamate---cysteine ligase / glutathione synthase: gshAB.
- 2-Oxoadipate <=> Glutaryl-CoA. 2-Oxoadipate + CoA + NAD+ <=> Glutaryl-CoA + CO2 + NADH + H+ (R01933, EC 1.2.1.-). Catalysed by dihydrolipoyl dehydrogenase: lpdA.
- Malonyl-[acyl-carrier protein] + Hexadecanoyl-[acp] <=> 3-Oxostearoyl-[acp]. Hexadecanoyl-[acp] + Malonyl-[acyl-carrier protein] <=> 3-Oxostearoyl-[acp] + Acyl-carrier protein + CO2 (R07762, EC 2.3.1.179). Catalysed by 3-oxoacyl-[acyl-carrier-protein] synthase II: fabF.
- (3R)-3-Hydroxyoctadecanoyl-[acyl-carrier protein] <=> (2E)-Octadecenoyl-[acp]. (3R)-3-Hydroxyoctadecanoyl-[acyl-carrier protein] <=> (2E)-Octadecenoyl-[acp] + H2O (R07764, EC 2.3.1.-, 4.2.1.-). Catalysed by 3-hydroxyacyl-[acyl-carrier-protein] dehydratase: fabZ.
- (2E)-Octadecenoyl-[acp] <=> Octadecanoyl-[acyl-carrier protein]. (2E)-Octadecenoyl-[acp] + NADH + H+ <=> Octadecanoyl-[acyl-carrier protein] + NAD+ (R07765, EC 1.3.1.9). Catalysed by enoyl-[acyl-carrier protein] reductase II: fabK.
- Butanoyl-CoA <=> Acetoacetyl-CoA. Butanoyl-CoA + Acetoacetate <=> Butanoic acid + Acetoacetyl-CoA (R01365, EC 2.8.3.9). Catalysed by acetate CoA/acetoacetate CoA-transferase alpha subunit: FA707_00635.
- Acetoacetyl-CoA <=> Acetoacetate. Acetoacetyl-CoA + Acetate <=> Acetoacetate + Acetyl-CoA (R01359, EC 2.8.3.8). Catalysed by acetate CoA/acetoacetate CoA-transferase alpha subunit: FA707_00635.
- Acetoacetyl-CoA <=> (S)-3-Hydroxybutanoyl-CoA. (S)-3-Hydroxybutanoyl-CoA + NADP+ <=> Acetoacetyl-CoA + NADPH + H+ (R01976, EC 1.1.1.157). Catalysed by 3-hydroxybutyryl-CoA dehydrogenase: FA707_01610.
- Propanoyl-CoA <=> Propanoyl phosphate. Propanoyl-CoA + Orthophosphate <=> Propanoyl phosphate + CoA (R00921, EC 2.3.1.8). Catalysed by phosphate acetyltransferase: pta.
- Propanoyl-CoA <=> Enzyme N6-(S-propyldihydrolipoyl)lysine. Propanoyl-CoA + Enzyme N6-(dihydrolipoyl)lysine <=> CoA + Enzyme N6-(S-propyldihydrolipoyl)lysine (R10998, EC 2.3.1.168). Catalysed by 2-oxoisovalerate dehydrogenase E2 component (dihydrolipoyl transacylase): FA707_06635.
- Fumarate <=> L-Aspartate. L-Aspartate <=> Fumarate + Ammonia (R00490, EC 4.3.1.1). Catalysed by aspartate ammonia-lyase: FA707_04485.
- L-Glutamate <=> L-Glutamine. L-Glutamine + H2O <=> L-Glutamate + Ammonia (R00256, EC 3.5.1.2, 6.3.5.5). Catalysed by carbamoyl-phosphate synthase large subunit: carB; carbamoyl-phosphate synthase small subunit: carA; phosphoribosylformylglycinamidine synthase subunit PurQ / glutaminase: purQ.
- L-Glutamate <=> D-Glutamate (R00260, EC 5.1.1.3). Catalysed by glutamate racemase: racE (FA707_03400).
- Pyridoxine <=> Pyridoxine phosphate. ATP + Pyridoxine <=> ADP + Pyridoxine phosphate (R01909, EC 2.7.1.35). Catalysed by pyridoxine kinase: thiD (FA707_02970), thiD (FA707_02975).
- Glycine <=> L-2-Amino-3-oxobutanoic acid. Acetyl-CoA + Glycine <=> CoA + L-2-Amino-3-oxobutanoic acid (R00371, EC 2.3.1.29). Catalysed by glycine C-acetyltransferase: FA707_02495.
- Ammonia <=> Carbamoyl phosphate. ATP + Ammonia + HCO3- <=> ADP + Carbamoyl phosphate + H2O (R00150, EC 2.7.2.2). Catalysed by carbamate kinase: arcC (FA707_07800).
- Acetyl phosphate <=> Acetate. Acetyl phosphate + H2O <=> Acetate + Orthophosphate (R00317, EC 3.6.1.7). Catalysed by acylphosphatase: FA707_03360.
- Pyruvate <=> Acetyl-CoA. Acetyl-CoA + Formate <=> CoA + Pyruvate (R00212, EC 2.3.1.54). Catalysed by formate C-acetyltransferase: pflB (FA707_04475).
- Pyruvate <=> (S)-Lactate. (S)-Lactate + NAD+ <=> Pyruvate + NADH + H+ (R00703, EC 1.1.1.27). Catalysed by L-lactate dehydrogenase: FA707_03735.
- Phosphoenolpyruvate <=> Pyruvate. Nucleoside triphosphate + Pyruvate <=> NDP + Phosphoenolpyruvate (R02320, EC 2.7.1.40). Catalysed by pyruvate kinase: pyk.
- Oxaloacetate <=> Pyruvate. Oxaloacetate + 2 Sodium cation <=> Pyruvate + CO2 + 2 Sodium cation (R12212, EC 7.2.4.2). Catalysed by carboxybiotin decarboxylase: FA707_00750.
- 2-Oxoglutarate <=> Succinyl-CoA. 2-Oxoglutarate + CoA + NAD+ <=> Succinyl-CoA + CO2 + NADH + H+ (R08549, EC 1.2.1.105). Catalysed by dihydrolipoyl dehydrogenase: lpdA.
- D-Glutamate <=> D-Glutamine. D-Glutamine + H2O <=> D-Glutamate + Ammonia (R01579, EC 3.5.1.2). Catalysed by phosphoribosylformylglycinamidine synthase subunit PurQ / glutaminase: purQ.
- 2-Hydroxy-6-oxoocta-2,4,7-trienoate <=> 3-Vinylcatechol. 3-Vinylcatechol + Oxygen <=> 2-Hydroxy-6-oxoocta-2,4,7-trienoate (R05404, EC 1.13.11.2). Catalysed by catechol 2,3-dioxygenase: FA707_07715.
- 2-Methylpropanoyl-CoA <=> [Dihydrolipoyllysine-residue (2-methylpropanoyl)transferase] S-(2-methylpropanoyl)dihydrolipoyllysine. 2-Methylpropanoyl-CoA + Enzyme N6-(dihydrolipoyl)lysine <=> CoA + [Dihydrolipoyllysine-residue (2-methylpropanoyl)transferase] S-(2-methylpropanoyl)dihydrolipoyllysine (R02662, EC 2.3.1.168). Catalysed by 2-oxoisovalerate dehydrogenase E2 component (dihydrolipoyl transacylase): FA707_06635.
- Mandelonitrile <=> Prunasin. Prunasin + H2O <=> Mandelonitrile + D-Glucose (R02558, EC 3.2.1.21). Catalysed by beta-glucosidase: FA707_04095.
- Prunasin <=> Amygdalin. Prunasin + D-Glucose <=> Amygdalin + H2O (R02985, EC 3.2.1.21). Catalysed by beta-glucosidase: FA707_04095.
- Quercetin <=> Isoquercitrin. Isoquercitrin + H2O <=> Quercetin + beta-D-Glucose (R13065, EC 3.2.1.21). Catalysed by beta-glucosidase: FA707_04095.
- Glycerone phosphate <=> Methylglyoxal. Glycerone phosphate <=> Methylglyoxal + Orthophosphate (R01016, EC 4.2.3.3). Catalysed by methylglyoxal synthase: mgsA (FA707_05570).
- GDP <=> GTP. GTP + Pyruvate <=> GDP + Phosphoenolpyruvate (R00430, EC 2.7.1.40). Catalysed by pyruvate kinase: pyk.
- Guanine <=> GMP. GMP + Diphosphate <=> Guanine + 5-Phospho-alpha-D-ribose 1-diphosphate (R01229, EC 2.4.2.8). Catalysed by hypoxanthine phosphoribosyltransferase: hpt (FA707_09345).
- Xanthine <=> Xanthosine 5'-phosphate. Xanthosine 5'-phosphate + Diphosphate <=> Xanthine + 5-Phospho-alpha-D-ribose 1-diphosphate (R02142, EC 2.4.2.8). Catalysed by hypoxanthine phosphoribosyltransferase: hpt.
- Xanthosine <=> Xanthine. Xanthosine + Orthophosphate <=> Xanthine + alpha-D-Ribose 1-phosphate (R02297, EC 2.4.2.1). Catalysed by purine-nucleoside phosphorylase: FA707_00225; purine-nucleoside phosphorylase: deoD.
- Deoxyguanosine <=> Guanine. Deoxyguanosine + Orthophosphate <=> Guanine + 2-Deoxy-D-ribose 1-phosphate (R01969, EC 2.4.2.1). Catalysed by purine-nucleoside phosphorylase: FA707_00225; purine-nucleoside phosphorylase: deoD.
- GTP <=> dGTP. GTP + Formate <=> dGTP + CO2 + H2O (R11633, EC 1.1.98.6). Catalysed by ribonucleoside-triphosphate reductase (formate): nrdD (FA707_02220).
- Dihydrofolate <=> Folate. Dihydrofolate + NAD+ <=> Folate + NADH + H+ (R02235, EC 1.5.1.3). Catalysed by dihydrofolate reductase: FA707_05575.
- Folate <=> Tetrahydrofolate. Tetrahydrofolate + 2 NAD+ <=> Folate + 2 NADH + 2 H+ (R00937, EC 1.5.1.3). Catalysed by dihydrofolate reductase: FA707_05575.
- Folinic acid <=> 5,10-Methenyltetrahydrofolate. ATP + Folinic acid + H+ <=> ADP + Orthophosphate + 5,10-Methenyltetrahydrofolate (R02301, EC 6.3.3.2). Catalysed by 5-formyltetrahydrofolate cyclo-ligase: FA707_05965.
- Tetrahydrofolate <=> 10-Formyltetrahydrofolate. L-Methionyl-tRNA + 10-Formyltetrahydrofolate <=> Tetrahydrofolate + N-Formylmethionyl-tRNA (R03940, EC 2.1.2.9). Catalysed by methionyl-tRNA formyltransferase: FA707_06795.
- Tetrahydrofolate <=> 5,10-Methenyltetrahydrofolate. 5'-Phosphoribosylglycinamide + 5,10-Methenyltetrahydrofolate + H2O <=> 5'-Phosphoribosyl-N-formylglycinamide + Tetrahydrofolate (R04326, EC 2.1.2.2). Catalysed by phosphoribosylglycinamide formyltransferase 1: purN.
- Folate <=> Tetrahydrofolate. Tetrahydrofolate + 2 NADP+ <=> Folate + 2 NADPH + 2 H+ (R00940, EC 1.5.1.3). Catalysed by dihydrofolate reductase: FA707_05575.
- Dihydrofolate <=> Folate. Dihydrofolate + NADP+ <=> Folate + NADPH + H+ (R02236, EC 1.5.1.3). Catalysed by dihydrofolate reductase: FA707_05575.
- Adenosine <=> Adenine. Adenosine + Orthophosphate <=> Adenine + alpha-D-Ribose 1-phosphate (R01561, EC 2.4.2.1). Catalysed by purine-nucleoside phosphorylase: FA707_00225; purine-nucleoside phosphorylase: deoD.
- dATP <=> dADP. dATP + Pyruvate <=> dADP + Phosphoenolpyruvate (R01138, EC 2.7.1.40). Catalysed by pyruvate kinase: pyk.
- dADP <=> dAMP. ATP + dAMP <=> ADP + dADP (R01547, EC 2.7.4.3). Catalysed by adenylate kinase: FA707_00415.
- Deoxyadenosine <=> Deoxyinosine. Deoxyadenosine + H2O <=> Deoxyinosine + Ammonia (R02556, EC 3.5.4.4). Catalysed by adenosine deaminase: add.
- Deoxyadenosine <=> Adenine. Deoxyadenosine + Orthophosphate <=> Adenine + 2-Deoxy-D-ribose 1-phosphate (R02557, EC 2.4.2.1). Catalysed by purine-nucleoside phosphorylase: FA707_00225; purine-nucleoside phosphorylase: deoD.
- ATP <=> dATP. ATP + Formate <=> dATP + CO2 + H2O (R11634, EC 1.1.98.6). Catalysed by ribonucleoside-triphosphate reductase (formate): nrdD.
- Hypoxanthine <=> Deoxyinosine. Deoxyinosine + Orthophosphate <=> Hypoxanthine + 2-Deoxy-D-ribose 1-phosphate (R02748, EC 2.4.2.1). Catalysed by purine-nucleoside phosphorylase: FA707_00225; purine-nucleoside phosphorylase: deoD.
- IMP <=> Hypoxanthine. IMP + Diphosphate <=> Hypoxanthine + 5-Phospho-alpha-D-ribose 1-diphosphate (R01132, EC 2.4.2.8). Catalysed by hypoxanthine phosphoribosyltransferase: hpt.
- IMP <=> GMP. IMP + Ammonia + NADP+ <=> GMP + NADPH + H+ (R01134, EC 1.7.1.7). Catalysed by GMP reductase: guaC (FA707_02960).
- Dimethylallyl diphosphate <=> tRNA containing 6-isopentenyladenosine. Dimethylallyl diphosphate + tRNA adenine <=> Diphosphate + tRNA containing 6-isopentenyladenosine (R01122, EC 2.5.1.75). Catalysed by tRNA dimethylallyltransferase: miaA (FA707_08940).
- 3-Methyl-2-oxobutanoic acid <=> L-Valine. L-Valine + Pyruvate <=> 3-Methyl-2-oxobutanoic acid + L-Alanine (R01215, EC 2.6.1.66). Catalysed by alanine-synthesizing transaminase: FA707_08225.
- 3-Methyl-2-oxobutanoic acid <=> [Dihydrolipoyllysine-residue (2-methylpropanoyl)transferase] S-(2-methylpropanoyl)dihydrolipoyllysine. 3-Methyl-2-oxobutanoic acid + Enzyme N6-(lipoyl)lysine <=> [Dihydrolipoyllysine-residue (2-methylpropanoyl)transferase] S-(2-methylpropanoyl)dihydrolipoyllysine + CO2 (R01701, EC 1.2.4.4). Catalysed by 2-oxoisovalerate dehydrogenase E1 component subunit alpha: FA707_06645; 2-oxoisovalerate dehydrogenase E1 component subunit beta: FA707_06640.
- 2-Oxobutanoate <=> Propanoyl-CoA. 2-Oxobutanoate + CoA <=> Propanoyl-CoA + Formate (R06987, EC 2.3.1.54). Catalysed by formate C-acetyltransferase: pflB.
- 2-Oxobutanoate <=> 2-(alpha-Hydroxypropyl)thiamine diphosphate. 2-Oxobutanoate + Thiamin diphosphate <=> 2-(alpha-Hydroxypropyl)thiamine diphosphate + CO2 (R10996, EC 1.2.4.4). Catalysed by 2-oxoisovalerate dehydrogenase E1 component subunit alpha: FA707_06645; 2-oxoisovalerate dehydrogenase E1 component subunit beta: FA707_06640.
- 2-(alpha-Hydroxypropyl)thiamine diphosphate <=> Enzyme N6-(S-propyldihydrolipoyl)lysine. 2-(alpha-Hydroxypropyl)thiamine diphosphate + Enzyme N6-(lipoyl)lysine <=> Enzyme N6-(S-propyldihydrolipoyl)lysine + Thiamin diphosphate (R10997, EC 1.2.4.4). Catalysed by 2-oxoisovalerate dehydrogenase E1 component subunit alpha: FA707_06645; 2-oxoisovalerate dehydrogenase E1 component subunit beta: FA707_06640.
- (S)-3-Methyl-2-oxopentanoic acid <=> [Dihydrolipoyllysine-residue (2-methylpropanoyl)transferase] S-(2-methylbutanoyl)dihydrolipoyllysine. (S)-3-Methyl-2-oxopentanoic acid + Enzyme N6-(lipoyl)lysine <=> [Dihydrolipoyllysine-residue (2-methylpropanoyl)transferase] S-(2-methylbutanoyl)dihydrolipoyllysine + CO2 (R04225, EC 1.2.4.4). Catalysed by 2-oxoisovalerate dehydrogenase E1 component subunit alpha: FA707_06645; 2-oxoisovalerate dehydrogenase E1 component subunit beta: FA707_06640.
- (S)-2-Methylbutanoyl-CoA <=> [Dihydrolipoyllysine-residue (2-methylpropanoyl)transferase] S-(2-methylbutanoyl)dihydrolipoyllysine. (S)-2-Methylbutanoyl-CoA + Enzyme N6-(dihydrolipoyl)lysine <=> CoA + [Dihydrolipoyllysine-residue (2-methylpropanoyl)transferase] S-(2-methylbutanoyl)dihydrolipoyllysine (R03174, EC 2.3.1.168). Catalysed by 2-oxoisovalerate dehydrogenase E2 component (dihydrolipoyl transacylase): FA707_06635.
